Vancomycin resistance - Streptococcus sp. A12
KEGG pathway stra01502
Organism: Streptococcus sp. A12 (Prokaryotes > Bacteria > Bacilli > Streptococcus)
The steps and any description are KEGG's general ones. This genome's genes are matched to them by orthology.
Class: Human Diseases > Drug resistance: antimicrobial

[Genes]
ATM98_00820: D-alanine--D-alanine ligase [K01921; EC 6.3.2.4]
ATM98_05050: alanine racemase [K01775; EC 5.1.1.1]
ATM98_00825: UDP-N-acetylmuramoyl-tripeptide--D-alanyl-D-alanine ligase [K01929; EC 6.3.2.10]
ATM98_09025: phospho-N-acetylmuramoyl-pentapeptide-transferase [K01000; EC 2.7.8.13]
ATM98_00390: UDP-N-acetylglucosamine--N-acetylmuramyl-(pentapeptide) pyrophosphoryl-undecaprenol N-acetylglucosamine transferase [K02563; EC 2.4.1.227]
ATM98_01945: D-alanyl-D-alanine carboxypeptidase [K07260; EC 3.4.17.14]
ATM98_05345: D-alanyl-D-alanine carboxypeptidase [K07260; EC 3.4.17.14]
